A KEGG organism pathway
Organism: Altererythrobacter sp. N1 (Prokaryotes > Bacteria > Alphaproteobacteria > Altererythrobacter)
Genes are placed on KEGG's reference pathway by orthology. The organism may not use every step.
Only part of this genome's gene assignments is listed here.

Reaction sequence 1 (genes listed for only part of it)
(1) Cob(II)yrinate a,c diamide => Adenosyl cobyrinate a,c diamide. 2 ATP + 2 Cob(II)yrinate a,c diamide + [Reduced NADPH---hemoprotein reductase] <=> 2 Triphosphate + 2 Adenosyl cobyrinate a,c diamide + [Oxidized NADPH---hemoprotein reductase] (R12184, EC 2.5.1.17). Catalysed by cob(I)alamin adenosyltransferase: cobO (LBX01_06045).
(2) Adenosyl cobyrinate a,c diamide => Adenosyl cobyrinate hexaamide. Reaction R05225.
(3) Adenosyl cobyrinate hexaamide => Adenosyl cobinamide. ATP + Adenosyl cobyrinate hexaamide + (R)-1-Aminopropan-2-ol <=> ADP + Orthophosphate + Adenosyl cobinamide (R07302, EC 6.3.1.10). Catalysed by adenosylcobinamide-phosphate synthase: cbiB (LBX01_06000).
(4) Adenosyl cobinamide => Adenosyl cobinamide phosphate. Adenosyl cobinamide + ATP <=> Adenosyl cobinamide phosphate + ADP (R05221, EC 2.7.1.156). Catalysed by adenosylcobinamide kinase / adenosylcobinamide-phosphate guanylyltransferase: cobU (LBX01_05990). Alternatively: Adenosyl cobinamide + GTP <=> Adenosyl cobinamide phosphate + GDP (R06558, EC 2.7.1.156). Catalysed by adenosylcobinamide kinase / adenosylcobinamide-phosphate guanylyltransferase: cobU.
  Alternative to steps 3-4: Adenosyl cobyrinate hexaamide => Adenosyl cobinamide phosphate. Adenosyl cobyrinate hexaamide + D-1-Aminopropan-2-ol O-phosphate + ATP <=> Adenosyl cobinamide phosphate + ADP + Orthophosphate (R06529, EC 6.3.1.10). Catalysed by adenosylcobinamide-phosphate synthase: cbiB.
(5) Adenosyl cobinamide phosphate => Adenosine-GDP-cobinamide. Adenosyl cobinamide phosphate + GTP <=> Adenosine-GDP-cobinamide + Diphosphate (R05222, EC 2.7.7.62). Catalysed by adenosylcobinamide kinase / adenosylcobinamide-phosphate guanylyltransferase: cobU.
(6) New starting compound: Dimethylbenzimidazole => N1-(5-Phospho-alpha-D-ribosyl)-5,6-dimethylbenzimidazole. Nicotinate D-ribonucleotide + Dimethylbenzimidazole <=> Nicotinate + N1-(5-Phospho-alpha-D-ribosyl)-5,6-dimethylbenzimidazole + H+ (R04148, EC 2.4.2.21). Catalysed by nicotinate-nucleotide--dimethylbenzimidazole phosphoribosyltransferase: cobT (LBX01_06020).
(7) N1-(5-Phospho-alpha-D-ribosyl)-5,6-dimethylbenzimidazole => alpha-Ribazole. N1-(5-Phospho-alpha-D-ribosyl)-5,6-dimethylbenzimidazole + H2O <=> alpha-Ribazole + Orthophosphate (R04594, EC 3.1.3.73). Catalysed by alpha-ribazole phosphatase: LBX01_06015.
(8) Adenosine-GDP-cobinamide + alpha-Ribazole => Cobamide coenzyme. Reaction R05223.

Reaction sequence 2 (genes listed for only part of it)
(1) L-Glutamate => L-Glutamyl-tRNA(Glu). tRNA(Glu) + L-Glutamate + ATP <=> L-Glutamyl-tRNA(Glu) + Diphosphate + AMP (R05578, EC 6.1.1.17). Catalysed by glutamyl-tRNA synthetase: gltX (LBX01_08105), gltX (LBX01_12000).
(2) L-Glutamyl-tRNA(Glu) => (S)-4-Amino-5-oxopentanoate. Reaction R04109.
(3) (S)-4-Amino-5-oxopentanoate => 5-Aminolevulinate. Reaction R02272.
(4) 5-Aminolevulinate => Porphobilinogen. 2 5-Aminolevulinate <=> Porphobilinogen + 2 H2O (R00036, EC 4.2.1.24). Catalysed by porphobilinogen synthase: hemB (LBX01_03275).
(5) Porphobilinogen => Hydroxymethylbilane. 4 Porphobilinogen + H2O <=> Hydroxymethylbilane + 4 Ammonia (R00084, EC 2.5.1.61). Catalysed by hydroxymethylbilane synthase: hemC (LBX01_07485).
(6) Hydroxymethylbilane => Uroporphyrinogen III. Reaction R03165.
(7) Uroporphyrinogen III => Coproporphyrinogen III. Uroporphyrinogen III <=> Coproporphyrinogen III + 4 CO2 (R03197, EC 4.1.1.37). Catalysed by uroporphyrinogen decarboxylase: hemE (LBX01_03405).
(8) Coproporphyrinogen III => Protoporphyrinogen IX. Coproporphyrinogen III + Oxygen <=> Protoporphyrinogen IX + 2 CO2 + 2 H2O (R03220, EC 1.3.3.3). Catalysed by coproporphyrinogen III oxidase: hemF (LBX01_10310). Alternatively: Coproporphyrinogen III + 2 S-Adenosyl-L-methionine <=> Protoporphyrinogen IX + 2 CO2 + 2 L-Methionine + 2 5'-Deoxyadenosine (R06895, EC 1.3.98.3). Catalysed by oxygen-independent coproporphyrinogen III oxidase: hemN (LBX01_00205).
(9) Protoporphyrinogen IX => Protoporphyrin. Reaction R03222 or R09489 or R12605.
(10) Protoporphyrin => Heme. Protoporphyrin + Fe2+ <=> Heme + 2 H+ (R00310, EC 4.98.1.1). Catalysed by protoporphyrin/coproporphyrin ferrochelatase: hemH (LBX01_01175).

Further reactions
  Uroporphyrinogen III => Precorrin 2. 2 S-Adenosyl-L-methionine + Uroporphyrinogen III <=> 2 S-Adenosyl-L-homocysteine + Precorrin 2 (R03194, EC 2.1.1.107). Catalysed by uroporphyrin-III C-methyltransferase: cobA (LBX01_14585).
  Hydrogenobyrinate a,c diamide => Cob(II)yrinate a,c diamide. Hydrogenobyrinate a,c diamide + Cobalt ion + ATP + H2O <=> Cob(II)yrinate a,c diamide + Orthophosphate + ADP + H+ (R05227, EC 6.6.1.2). Catalysed by cobaltochelatase CobS: cobS (LBX01_09080); cobaltochelatase CobT: cobT (LBX01_13460).
  Coproporphyrin III => Fe-coproporphyrin III. Fe-coproporphyrin III + 2 H+ <=> Coproporphyrin III + Fe2+ (R11329, EC 4.99.1.9). Catalysed by protoporphyrin/coproporphyrin ferrochelatase: hemH.
  Glycine => 5-Aminolevulinate. Succinyl-CoA + Glycine <=> 5-Aminolevulinate + CoA + CO2 (R00830, EC 2.3.1.37). Catalysed by 5-aminolevulinate synthase: hemA (LBX01_10610).
  Cob(I)yrinate a,c diamide => Adenosyl cobyrinate a,c diamide. Cob(I)yrinate a,c diamide + ATP <=> Adenosyl cobyrinate a,c diamide + Triphosphate (R05220, EC 2.5.1.17). Catalysed by cob(I)alamin adenosyltransferase: cobO.
  Uroporphyrinogen I => Coproporphyrinogen I. Uroporphyrinogen I <=> Coproporphyrinogen I + 4 CO2 (R04972, EC 4.1.1.37). Catalysed by uroporphyrinogen decarboxylase: hemE.
  Fe2+ => Fe3+. Oxygen + 4 Fe2+ + 4 H+ <=> 4 Fe3+ + 2 H2O (R00078, EC 1.16.3.1). Catalysed by bacterioferritin: bfr (LBX01_15475).
  Cob(I)alamin => Cobamide coenzyme. ATP + Cob(I)alamin <=> Triphosphate + Cobamide coenzyme (R01492, EC 2.5.1.17). Catalysed by cob(I)alamin adenosyltransferase: cobO.
  Cobinamide => Adenosyl cobinamide. ATP + Cobinamide <=> Triphosphate + Adenosyl cobinamide (R07268, EC 2.5.1.17). Catalysed by cob(I)alamin adenosyltransferase: cobO.

This pathway is Porphyrin metabolism - Altererythrobacter sp. N1.
KEGG pathway altn00860
Class: Metabolism > Metabolism of cofactors and vitamins

Modules complete in this genome
  Cobalamin biosynthesis, cobyrinate a,c-diamide => cobalamin (M00122)
